Path2Models BMID000000142428: Terpenoid backbone biosynthesis
Organism: Acinetobacter baumannii (strain TCDC-AB0715)
15 reactions and 15 genes.
The model assigns no subsystems; reactions are grouped by the KEGG pathway of their KEGG reaction, so a group may be only a fragment of its pathway. Arrows are two-way because the pipeline did not curate directions.

- CoA + acetoacetyl-CoA(4-) <=> 2 acetyl-CoA(4-) in the intracellular. Acetyl-CoA:acetyl-CoA C-acetyltransferase (EC 2.3.1.16, 2.3.1.9), encoded by ABTW07_1557 or ABTW07_1980 or ABTW07_2454 or ABTW07_3311 or ABTW07_3320.
- H(+) + pyruvate + D-glyceraldehyde 3-phosphate <=> CO(2) + 1-deoxy-D-xylulose 5-phosphate(2-) in the intracellular. 1-Deoxy-D-xylulose-5-phosphate pyruvate-lyase (carboxylating) (EC 2.2.1.7), encoded by ABTW07_3519.
- H(+) + NADPH + 1-deoxy-D-xylulose 5-phosphate(2-) <=> 2-C-methyl-D-erythritol 4-phosphate(2-) + NADP(+) in the intracellular. 1-Deoxy-D-xylulose-5-phosphate isomeroreductase (EC 1.1.1.267), encoded by ABTW07_2300.
- H(+) + diphosphate(3-) + 4-CDP-2-C-methyl-D-erythritol(2-) <=> H(+) + 2-C-methyl-D-erythritol 4-phosphate(2-) + CTP(3-) in the intracellular. CTP: 2-C-Methyl-D-erythritol 4-phosphate cytidylyltransferase (EC 2.7.7.60), encoded by ABTW07_2216.
- Dimethylallyl diphosphate + H2O + NADP(+) <=> H(+) + NADPH + 1-hydroxy-2-methyl-2-(E)-butenyl 4-diphosphate in the intracellular. dimethyallyl diphosphate:NADP+ oxidoreductase (EC 1.17.1.2), encoded by ABTW07_3584.
- H(+) + 2-C-methyl-D-erythritol 2,4-cyclic diphosphate(2-) + 2 reduced ferredoxin <=> 2 oxidized ferredoxin + H2O + 1-hydroxy-2-methyl-2-(E)-butenyl 4-diphosphate in the intracellular. (E)-4-hydroxy-3-methylbut-2-en-1-yl-diphosphate:oxidized ferredoxin oxidoreductase (hydrating) (EC 1.17.7.1), encoded by ABTW07_0541.
- Dimethylallyl diphosphate + H2O + NAD(+) <=> H(+) + NADH(2-) + 1-hydroxy-2-methyl-2-(E)-butenyl 4-diphosphate in the intracellular. R08210 (EC 1.17.1.2), encoded by ABTW07_3584.
- H2O + NADP(+) + Isopentenyl diphosphate <=> H(+) + NADPH + 1-hydroxy-2-methyl-2-(E)-butenyl 4-diphosphate in the intracellular. isopentenyl-diphosphate:NAD(P)+ oxidoreductase (EC 1.17.1.2), encoded by ABTW07_3584.
- H2O + NAD(+) + Isopentenyl diphosphate <=> H(+) + NADH(2-) + 1-hydroxy-2-methyl-2-(E)-butenyl 4-diphosphate in the intracellular. isopentenyl-diphosphate:NAD+ oxidoreductase (EC 1.17.1.2), encoded by ABTW07_3584.
- H(+) + 4-CDP-2-C-methyl-D-erythritol 2-phosphate + ADP <=> 4-CDP-2-C-methyl-D-erythritol(2-) + ATP in the intracellular. ATP:4-(Cytidine 5'-diphospho)-2-C-methyl-D-erythritol 2-phosphotransferase (EC 2.7.1.148), encoded by ABTW07_0819.
- 4-CDP-2-C-methyl-D-erythritol 2-phosphate <=> 2-C-methyl-D-erythritol 2,4-cyclic diphosphate(2-) + CMP in the intracellular. 2-Phospho-4-(cytidine 5'-diphospho)-2-C-methyl-D-erythritol CMP-lyase (cyclizing) (EC 4.6.1.12), encoded by ABTW07_2311.
- Dimethylallyl diphosphate + Isopentenyl diphosphate <=> Geranyl diphosphate + diphosphate(3-) in the intracellular. GPPSYN-RXN (EC 2.5.1.1, 2.5.1.10, 2.5.1.29), encoded by ABTW07_3233.
- Geranyl diphosphate + Isopentenyl diphosphate <=> diphosphate(3-) + Farnesyl diphosphate in the intracellular. Geranyl-diphosphate:isopentenyl-diphosphate geranyltrans-transferase (EC 2.5.1.1, 2.5.1.10, 2.5.1.29), encoded by ABTW07_3233.
- Farnesyl diphosphate + 8 Isopentenyl diphosphate <=> 8 diphosphate(3-) + Undecaprenyl diphosphate in the intracellular. (2E,6E)-farnesyl-diphosphate:isopentenyl-diphosphate cistransferase (adding 8 isopentenyl units) (EC 2.5.1.31), encoded by ABTW07_2302.
- Farnesyl diphosphate + 5 Isopentenyl diphosphate <=> 5 diphosphate(3-) + all-trans-Octaprenyl diphosphate in the intracellular. (2E,6E)-farnesyl-diphosphate:isopentenyl-diphosphate farnesyltranstransferase (adding 5 isopentenyl units) (EC 2.5.1.90), encoded by ABTW07_3205.

Genes: ABTW07_1557, ABTW07_1980, ABTW07_2454, ABTW07_3311, ABTW07_3320, ABTW07_3519, ABTW07_2300, ABTW07_2216, ABTW07_0819, ABTW07_2311, ABTW07_0541, ABTW07_3584, ABTW07_3233, ABTW07_2302, ABTW07_3205